Pathway: Glutathione metabolism - Mycobacteroides abscessus subsp. massiliense GO 06
KEGG pathway mmv00480
Organism: Mycobacteroides abscessus subsp. massiliense GO 06 (Prokaryotes > Bacteria > Actinomycetota > Mycobacteroides)
Genes are placed on KEGG's reference pathway by orthology. The organism may not use every step.
Class: Metabolism > Metabolism of other amino acids

Reactions
  L-Glutamate => gamma-L-Glutamyl-L-cysteine. ATP + L-Glutamate + L-Cysteine <=> ADP + Orthophosphate + gamma-L-Glutamyl-L-cysteine (R00894, EC 6.3.2.2). Catalysed by glutamate---cysteine ligase: MYCMA_0193; glutamate---cysteine ligase / carboxylate-amine ligase: MYCMA_1378, MYCMA_2327.
  5-Oxoproline => L-Glutamate. ATP + 5-Oxoproline + 2 H2O <=> ADP + Orthophosphate + L-Glutamate (R00251, EC 3.5.2.9). Catalysed by 5-oxoprolinase (ATP-hydrolysing) subunit A: MYCMA_0289.
  Glutathione => Glutathione disulfide. Hydrogen peroxide + 2 Glutathione <=> Glutathione disulfide + 2 H2O (R00274, EC 1.11.1.9). Catalysed by glutathione peroxidase: MYCMA_0370.
  Glutathione => Cys-Gly + L-Glutamate. Glutathione + H2O <=> Cys-Gly + L-Glutamate (R00494, EC 3.4.19.13). Catalysed by gamma-glutamyltranspeptidase / glutathione hydrolase: MYCMA_1526.
  Cys-Gly => Glycine + L-Cysteine. Cys-Gly + H2O <=> L-Cysteine + Glycine (R00899, EC 3.4.11.2). Catalysed by aminopeptidase N: MYCMA_0861.
  Glutathione + L-Amino acid => (5-L-Glutamyl)-L-amino acid + Cys-Gly. Glutathione + L-Amino acid <=> Cys-Gly + (5-L-Glutamyl)-L-amino acid (R01262, EC 2.3.2.2). Catalysed by gamma-glutamyltranspeptidase / glutathione hydrolase: MYCMA_1526.
  R-S-Glutathione => R-S-Cysteinylglycine + L-Glutamate. R-S-Glutathione + H2O <=> R-S-Cysteinylglycine + L-Glutamate (R03916, EC 2.3.2.2). Catalysed by gamma-glutamyltranspeptidase / glutathione hydrolase: MYCMA_1526.
  R-S-Cysteinylglycine => S-Substituted L-cysteine + Glycine. R-S-Cysteinylglycine + H2O <=> S-Substituted L-cysteine + Glycine (R04951, EC 3.4.11.2). Catalysed by aminopeptidase N: MYCMA_0861.
  NADP+ => NADPH. Isocitrate + NADP+ <=> 2-Oxoglutarate + CO2 + NADPH + H+ (R00267, EC 1.1.1.42). Catalysed by isocitrate dehydrogenase: MYCMA_2026.
  NADP+ => NADPH. 6-Phospho-D-gluconate + NADP+ <=> D-Ribulose 5-phosphate + CO2 + NADPH + H+ (R01528, EC 1.1.1.44). Catalysed by 6-phosphogluconate dehydrogenase: MYCMA_0003, MYCMA_1312.
  NADP+ => NADPH. beta-D-Glucose 6-phosphate + NADP+ <=> D-Glucono-1,5-lactone 6-phosphate + NADPH + H+ (R02736, EC 1.1.1.363, 1.1.1.49). Catalysed by glucose-6-phosphate 1-dehydrogenase: MYCMA_1512.

Other genes on the map
  MYCMA_1013: aminopeptidase
